Model Exported from COBRA Toolbox (hongzhonglu/yeast_GEM_multi_omics_analysis): Transport [c, mm]
Organism: Saccharomyces cerevisiae S288C
14 reactions.

- H2O (s_0803) <-> H2O (s_3226) in the cytoplasm. H2O transport, cytoplasm-mitochondrial membrane, no gene assigned.
- carbon dioxide (s_0456) <-> carbon dioxide (s_3129) in the cytoplasm. carbon dioxide transport, cytoplasm-mitochondrial membrane, no gene assigned.
- palmitoleoyl-CoA(4-) (s_2877) <-> palmitoleoyl-CoA(4-) (s_3320) in the cytoplasm. palmitoleoyl-CoA transport, cytoplasm-mitochondrial membrane, no gene assigned.
- oleoyl-CoA (s_1262) <-> oleoyl-CoA (s_3322) in the cytoplasm. oleoyl-CoA transport, cytoplasm-mitochondrial membrane, no gene assigned.
- diglyceride (1-16:0, 2-16:1) (s_3521) <-> diglyceride (1-16:0, 2-16:1) (s_3497) in the cytoplasm. diglyceride (1-16:0, 2-16:1) transport, mitochondrial membrane-cytoplasm, no gene assigned.
- diglyceride (1-16:1, 2-16:1) (s_3522) <-> diglyceride (1-16:1, 2-16:1) (s_3500) in the cytoplasm. diglyceride (1-16:1, 2-16:1) transport, mitochondrial membrane-cytoplasm, no gene assigned.
- diglyceride (1-18:0, 2-16:1) (s_3523) <-> diglyceride (1-18:0, 2-16:1) (s_3502) in the cytoplasm. diglyceride (1-18:0, 2-16:1) transport, mitochondrial membrane-cytoplasm, no gene assigned.
- diglyceride (1-18:1, 2-16:1) (s_3524) <-> diglyceride (1-18:1, 2-16:1) (s_3504) in the cytoplasm. diglyceride (1-18:1, 2-16:1) transport, mitochondrial membrane-cytoplasm, no gene assigned.
- diglyceride (1-16:0, 2-18:1) (s_3525) <-> diglyceride (1-16:0, 2-18:1) (s_3506) in the cytoplasm. diglyceride (1-16:0, 2-18:1) transport, mitochondrial membrane-cytoplasm, no gene assigned.
- diglyceride (1-16:1, 2-18:1) (s_3526) <-> diglyceride (1-16:1, 2-18:1) (s_3508) in the cytoplasm. diglyceride (1-16:1, 2-18:1) transport, mitochondrial membrane-cytoplasm, no gene assigned.
- palmitate (s_3271) <-> palmitate (s_1286) in the cytoplasm. palmitate transport, mitochondrial membrane-cytoplasm, no gene assigned.
- stearate (s_3277) <-> stearate (s_1449) in the cytoplasm. stearate transport, mitochondrial membrane-cytoplasm, no gene assigned.
- phosphatidylglycerol backbone (s_3736) -> phosphatidylglycerol backbone (s_3737) in the cytoplasm. phosphatidylglycerol transport, no gene assigned. pseudo-reaction part of the SLIMEr formalism (PR #112); units in mg/gDWh
- cardiolipin backbone (s_3738) -> cardiolipin backbone (s_3739) in the cytoplasm. cardiolipin transport, no gene assigned. pseudo-reaction part of the SLIMEr formalism (PR #112); units in mg/gDWh